A KEGG organism pathway
Organism: Stutzerimonas kunmingensis (Prokaryotes > Bacteria > other Gammaproteobacteria > Stutzerimonas)
The steps and any description are KEGG's general ones. This genome's genes are matched to them by orthology.

Reaction sequence 1:
Step 1: Pyruvate => (S)-2-Acetolactate. (S)-2-Acetolactate + CO2 <=> 2 Pyruvate (R00226, EC 2.2.1.6). Catalysed by acetolactate synthase I/II/III large subunit: LW136_04955; acetolactate synthase I/III small subunit: ilvN (LW136_04960).
Step 2: (S)-2-Acetolactate <=> 3-Hydroxy-3-methyl-2-oxobutanoic acid (R05071, EC 1.1.1.86). Catalysed by ketol-acid reductoisomerase: ilvC (LW136_04965).
Step 3: 3-Hydroxy-3-methyl-2-oxobutanoic acid => (R)-2,3-Dihydroxy-3-methylbutanoate. (R)-2,3-Dihydroxy-3-methylbutanoate + NADP+ <=> 3-Hydroxy-3-methyl-2-oxobutanoic acid + NADPH + H+ (R04440, EC 1.1.1.86). Catalysed by ketol-acid reductoisomerase: ilvC.
  Alternative to steps 2-3: (S)-2-Acetolactate => (R)-2,3-Dihydroxy-3-methylbutanoate. (R)-2,3-Dihydroxy-3-methylbutanoate + NADP+ <=> (S)-2-Acetolactate + NADPH + H+ (R04439, EC 1.1.1.86). Catalysed by ketol-acid reductoisomerase: ilvC.
Step 4: (R)-2,3-Dihydroxy-3-methylbutanoate => 3-Methyl-2-oxobutanoic acid. (R)-2,3-Dihydroxy-3-methylbutanoate <=> 3-Methyl-2-oxobutanoic acid + H2O (R04441, EC 4.2.1.9). Catalysed by dihydroxy-acid dehydratase: ilvD (LW136_01245).
Step 5: 3-Methyl-2-oxobutanoic acid <=> L-Valine. L-Valine + 2-Oxoglutarate <=> 3-Methyl-2-oxobutanoic acid + L-Glutamate (R01214, EC 2.6.1.42). Catalysed by branched-chain amino acid aminotransferase: ilvE (LW136_02175).
Step 6: New starting compound: 2-Oxobutanoate => (S)-2-Aceto-2-hydroxybutanoate. Pyruvate + 2-Oxobutanoate <=> (S)-2-Aceto-2-hydroxybutanoate + CO2 (R08648, EC 2.2.1.6). Catalysed by acetolactate synthase I/II/III large subunit: LW136_04955; acetolactate synthase I/III small subunit: ilvN.
Step 7: (S)-2-Aceto-2-hydroxybutanoate <=> (R)-3-Hydroxy-3-methyl-2-oxopentanoate (R05069, EC 1.1.1.86). Catalysed by ketol-acid reductoisomerase: ilvC.
Step 8: (R)-3-Hydroxy-3-methyl-2-oxopentanoate => (R)-2,3-Dihydroxy-3-methylpentanoate. (R)-2,3-Dihydroxy-3-methylpentanoate + NADP+ <=> (R)-3-Hydroxy-3-methyl-2-oxopentanoate + NADPH + H+ (R05068, EC 1.1.1.86). Catalysed by ketol-acid reductoisomerase: ilvC.
Step 9: (R)-2,3-Dihydroxy-3-methylpentanoate => (S)-3-Methyl-2-oxopentanoic acid. (R)-2,3-Dihydroxy-3-methylpentanoate <=> (S)-3-Methyl-2-oxopentanoic acid + H2O (R05070, EC 4.2.1.9). Catalysed by dihydroxy-acid dehydratase: ilvD.
Step 10: (S)-3-Methyl-2-oxopentanoic acid <=> L-Isoleucine. L-Isoleucine + 2-Oxoglutarate <=> (S)-3-Methyl-2-oxopentanoic acid + L-Glutamate (R02199, EC 2.6.1.42). Catalysed by branched-chain amino acid aminotransferase: ilvE.

Reaction sequence 2:
Step 1: L-Aspartate => 4-Phospho-L-aspartate. ATP + L-Aspartate <=> ADP + 4-Phospho-L-aspartate (R00480, EC 2.7.2.4). Catalysed by aspartate kinase: LW136_07790, LW136_21420.
Step 2: 4-Phospho-L-aspartate => L-Aspartate 4-semialdehyde. L-Aspartate 4-semialdehyde + Orthophosphate + NADP+ <=> 4-Phospho-L-aspartate + NADPH + H+ (R02291, EC 1.2.1.11). Catalysed by aspartate-semialdehyde dehydrogenase: asd (LW136_10115).
Step 3: L-Aspartate 4-semialdehyde => (2S,4S)-4-Hydroxy-2,3,4,5-tetrahydrodipicolinate. L-Aspartate 4-semialdehyde + Pyruvate <=> (2S,4S)-4-Hydroxy-2,3,4,5-tetrahydrodipicolinate + H2O (R10147, EC 4.3.3.7). Catalysed by 4-hydroxy-tetrahydrodipicolinate synthase: dapA (LW136_15610).
Step 4: (2S,4S)-4-Hydroxy-2,3,4,5-tetrahydrodipicolinate => 2,3,4,5-Tetrahydrodipicolinate. 2,3,4,5-Tetrahydrodipicolinate + NAD+ + H2O <=> (2S,4S)-4-Hydroxy-2,3,4,5-tetrahydrodipicolinate + NADH + H+ (R04198, EC 1.17.1.8). Catalysed by 4-hydroxy-tetrahydrodipicolinate reductase: dapB (LW136_04625). Alternatively: 2,3,4,5-Tetrahydrodipicolinate + NADP+ + H2O <=> (2S,4S)-4-Hydroxy-2,3,4,5-tetrahydrodipicolinate + NADPH + H+ (R04199, EC 1.17.1.8). Catalysed by 4-hydroxy-tetrahydrodipicolinate reductase: dapB.
Step 5: 2,3,4,5-Tetrahydrodipicolinate => N-Succinyl-2-L-amino-6-oxoheptanedioate. Succinyl-CoA + 2,3,4,5-Tetrahydrodipicolinate + H2O <=> CoA + N-Succinyl-2-L-amino-6-oxoheptanedioate (R04365, EC 2.3.1.117). Catalysed by 2,3,4,5-tetrahydropyridine-2,6-dicarboxylate N-succinyltransferase: dapD (LW136_15860).
Step 6: N-Succinyl-2-L-amino-6-oxoheptanedioate => N-Succinyl-LL-2,6-diaminoheptanedioate. N-Succinyl-LL-2,6-diaminoheptanedioate + 2-Oxoglutarate <=> N-Succinyl-2-L-amino-6-oxoheptanedioate + L-Glutamate (R04475, EC 2.6.1.17). Catalysed by acetylornithine/N-succinyldiaminopimelate aminotransferase: LW136_21180; N-succinyldiaminopimelate aminotransferase: dapC (LW136_15835).
Step 7: N-Succinyl-LL-2,6-diaminoheptanedioate => LL-2,6-Diaminoheptanedioate. N-Succinyl-LL-2,6-diaminoheptanedioate + H2O <=> Succinate + LL-2,6-Diaminoheptanedioate (R02734, EC 3.5.1.18). Catalysed by succinyl-diaminopimelate desuccinylase: dapE (LW136_09250).
Step 8: LL-2,6-Diaminoheptanedioate <=> meso-2,6-Diaminoheptanedioate (R02735, EC 5.1.1.7). Catalysed by diaminopimelate epimerase: dapF (LW136_19695).
Step 9: meso-2,6-Diaminoheptanedioate => L-Lysine. meso-2,6-Diaminoheptanedioate <=> L-Lysine + CO2 (R00451, EC 4.1.1.20). Catalysed by diaminopimelate decarboxylase: lysA (LW136_19690).

Reaction sequence 3:
Step 1: 5-Phospho-alpha-D-ribose 1-diphosphate => 1-(5-Phospho-D-ribosyl)-ATP. 1-(5-Phospho-D-ribosyl)-ATP + Diphosphate <=> ATP + 5-Phospho-alpha-D-ribose 1-diphosphate (R01071, EC 2.4.2.17). Catalysed by ATP phosphoribosyltransferase: hisG (LW136_17055); ATP phosphoribosyltransferase regulatory subunit: LW136_02990.
Step 2: 1-(5-Phospho-D-ribosyl)-ATP => Phosphoribosyl-AMP. 1-(5-Phospho-D-ribosyl)-ATP + H2O <=> Phosphoribosyl-AMP + Diphosphate (R04035, EC 3.6.1.31). Catalysed by phosphoribosyl-ATP pyrophosphohydrolase: LW136_20570.
Step 3: Phosphoribosyl-AMP => 5-(5-Phospho-D-ribosylaminoformimino)-1-(5-phosphoribosyl)-imidazole-4-carboxamide. Phosphoribosyl-AMP + H2O <=> 5-(5-Phospho-D-ribosylaminoformimino)-1-(5-phosphoribosyl)-imidazole-4-carboxamide (R04037, EC 3.5.4.19). Catalysed by phosphoribosyl-AMP cyclohydrolase: hisI (LW136_20565).
Step 4: 5-(5-Phospho-D-ribosylaminoformimino)-1-(5-phosphoribosyl)-imidazole-4-carboxamide <=> N-(5'-Phospho-D-1'-ribulosylformimino)-5-amino-1-(5''-phospho-D-ribosyl)-4-imidazolecarboxamide (R04640, EC 5.3.1.16). Catalysed by phosphoribosylformimino-5-aminoimidazole carboxamide ribotide isomerase: hisA (LW136_00840).
Step 5: N-(5'-Phospho-D-1'-ribulosylformimino)-5-amino-1-(5''-phospho-D-ribosyl)-4-imidazolecarboxamide => D-erythro-1-(Imidazol-4-yl)glycerol 3-phosphate. N-(5'-Phospho-D-1'-ribulosylformimino)-5-amino-1-(5''-phospho-D-ribosyl)-4-imidazolecarboxamide + L-Glutamine <=> D-erythro-1-(Imidazol-4-yl)glycerol 3-phosphate + 1-(5'-Phosphoribosyl)-5-amino-4-imidazolecarboxamide + L-Glutamate (R04558, EC 4.3.2.10). Catalysed by imidazole glycerol-phosphate synthase subunit HisF: hisF (LW136_00845), LW136_14065; imidazole glycerol-phosphate synthase subunit HisH: hisH (LW136_00830), hisH (LW136_14070).
Step 6: D-erythro-1-(Imidazol-4-yl)glycerol 3-phosphate => 3-(Imidazol-4-yl)-2-oxopropyl phosphate. D-erythro-1-(Imidazol-4-yl)glycerol 3-phosphate <=> 3-(Imidazol-4-yl)-2-oxopropyl phosphate + H2O (R03457, EC 4.2.1.19). Catalysed by imidazoleglycerol-phosphate dehydratase: hisB (LW136_00825).
Step 7: 3-(Imidazol-4-yl)-2-oxopropyl phosphate => L-Histidinol phosphate. L-Histidinol phosphate + 2-Oxoglutarate <=> 3-(Imidazol-4-yl)-2-oxopropyl phosphate + L-Glutamate (R03243, EC 2.6.1.9). Catalysed by histidinol-phosphate aminotransferase: hisC (LW136_13055), hisC (LW136_17045).
Step 8: L-Histidinol phosphate => L-Histidinol. L-Histidinol phosphate + H2O <=> L-Histidinol + Orthophosphate (R03013, EC 3.1.3.15). Catalysed by histidinol-phosphatase: hisN (LW136_17645); histidinol-phosphatase: LW136_20205.
Step 9: L-Histidinol => L-Histidinal. L-Histidinol + NAD+ <=> L-Histidinal + NADH + H+ (R03012, EC 1.1.1.23). Catalysed by histidinol dehydrogenase: hisD (LW136_17050).
Step 10: L-Histidinal => L-Histidine. L-Histidinal + H2O + NAD+ <=> L-Histidine + NADH + H+ (R01163, EC 1.1.1.23). Catalysed by histidinol dehydrogenase: hisD.

Reaction sequence 4:
Step 1: Phosphoenolpyruvate + D-Erythrose 4-phosphate => 2-Dehydro-3-deoxy-D-arabino-heptonate 7-phosphate. Phosphoenolpyruvate + D-Erythrose 4-phosphate + H2O <=> 2-Dehydro-3-deoxy-D-arabino-heptonate 7-phosphate + Orthophosphate (R01826, EC 2.5.1.54). Catalysed by 3-deoxy-7-phosphoheptulonate synthase: LW136_07585, LW136_11340, LW136_14180.
Step 2: 2-Dehydro-3-deoxy-D-arabino-heptonate 7-phosphate => 3-Dehydroquinate. 2-Dehydro-3-deoxy-D-arabino-heptonate 7-phosphate <=> 3-Dehydroquinate + Orthophosphate (R03083, EC 4.2.3.4). Catalysed by 3-dehydroquinate synthase: aroB (LW136_19440).
Step 3: 3-Dehydroquinate => 3-Dehydroshikimate. 3-Dehydroquinate <=> 3-Dehydroshikimate + H2O (R03084, EC 4.2.1.10). Catalysed by 3-dehydroquinate dehydratase II: aroQ (LW136_04885).
Step 4: 3-Dehydroshikimate => Shikimate. Shikimate + NADP+ <=> 3-Dehydroshikimate + NADPH + H+ (R02413, EC 1.1.1.25). Catalysed by shikimate dehydrogenase: aroE (LW136_00140).
Step 5: Shikimate => Shikimate 3-phosphate. ATP + Shikimate <=> ADP + Shikimate 3-phosphate (R02412, EC 2.7.1.71). Catalysed by shikimate kinase: aroK (LW136_19445).
Step 6: Shikimate 3-phosphate => 5-O-(1-Carboxyvinyl)-3-phosphoshikimate. Phosphoenolpyruvate + Shikimate 3-phosphate <=> Orthophosphate + 5-O-(1-Carboxyvinyl)-3-phosphoshikimate (R03460, EC 2.5.1.19). Catalysed by cyclohexadieny/prephenate dehydrogenase / 3-phosphoshikimate 1-carboxyvinyltransferase: LW136_13050.
Step 7: 5-O-(1-Carboxyvinyl)-3-phosphoshikimate => Chorismate. 5-O-(1-Carboxyvinyl)-3-phosphoshikimate <=> Chorismate + Orthophosphate (R01714, EC 4.2.3.5). Catalysed by chorismate synthase: aroC (LW136_13675).

Reaction sequence 5:
Step 1: Chorismate => Anthranilate. Chorismate + Ammonia <=> Anthranilate + Pyruvate + H2O (R00985, EC 4.1.3.27). Catalysed by anthranilate synthase component I: trpE (LW136_19000); anthranilate synthase component II: LW136_18995. Alternatively: Chorismate + L-Glutamine <=> Anthranilate + Pyruvate + L-Glutamate (R00986, EC 4.1.3.27). Catalysed by anthranilate synthase component I: trpE; anthranilate synthase component II: LW136_18995.
Step 2: Anthranilate => N-(5-Phospho-D-ribosyl)anthranilate. N-(5-Phospho-D-ribosyl)anthranilate + Diphosphate <=> Anthranilate + 5-Phospho-alpha-D-ribose 1-diphosphate (R01073, EC 2.4.2.18). Catalysed by anthranilate phosphoribosyltransferase: trpD (LW136_18990).
Step 3: N-(5-Phospho-D-ribosyl)anthranilate <=> 1-(2-Carboxyphenylamino)-1-deoxy-D-ribulose 5-phosphate (R03509, EC 5.3.1.24). Catalysed by phosphoribosylanthranilate isomerase: LW136_10135.
Step 4: 1-(2-Carboxyphenylamino)-1-deoxy-D-ribulose 5-phosphate => Indoleglycerol phosphate. 1-(2-Carboxyphenylamino)-1-deoxy-D-ribulose 5-phosphate <=> Indoleglycerol phosphate + CO2 + H2O (R03508, EC 4.1.1.48). Catalysed by indole-3-glycerol phosphate synthase: trpC (LW136_18985).
Step 5: Indoleglycerol phosphate => L-Tryptophan. L-Serine + Indoleglycerol phosphate <=> L-Tryptophan + D-Glyceraldehyde 3-phosphate + H2O (R02722, EC 4.2.1.20). Catalysed by tryptophan synthase alpha chain: trpA (LW136_00315); tryptophan synthase beta chain: trpB (LW136_00320), trpB (LW136_09935).

Reaction sequence 6:
Step 1: L-Glutamate => N-Acetyl-L-glutamate. Acetyl-CoA + L-Glutamate <=> CoA + N-Acetyl-L-glutamate (R00259, EC 2.3.1.1). Catalysed by glutamate N-acetyltransferase / amino-acid N-acetyltransferase: argJ (LW136_05400); amino-acid N-acetyltransferase: argA (LW136_20840).
Step 2: N-Acetyl-L-glutamate => N-Acetyl-L-glutamate 5-phosphate. ATP + N-Acetyl-L-glutamate <=> ADP + N-Acetyl-L-glutamate 5-phosphate (R02649, EC 2.7.2.8). Catalysed by acetylglutamate kinase: argB (LW136_19905).
Step 3: N-Acetyl-L-glutamate 5-phosphate => N-Acetyl-L-glutamate 5-semialdehyde. N-Acetyl-L-glutamate 5-semialdehyde + Orthophosphate + NADP+ <=> N-Acetyl-L-glutamate 5-phosphate + NADPH + H+ (R03443, EC 1.2.1.38). Catalysed by N-acetyl-gamma-glutamyl-phosphate reductase: argC (LW136_18940).
Step 4: N-Acetyl-L-glutamate 5-semialdehyde => N-Acetylornithine. N-Acetylornithine + 2-Oxoglutarate <=> N-Acetyl-L-glutamate 5-semialdehyde + L-Glutamate (R02283, EC 2.6.1.11). Catalysed by acetylornithine/N-succinyldiaminopimelate aminotransferase: LW136_21180.
Step 5: N-Acetylornithine => L-Ornithine. N-Acetylornithine + H2O <=> Acetate + L-Ornithine (R00669, EC 3.5.1.16). Catalysed by acetylornithine deacetylase: argE (LW136_20845). Alternatively: N-Acetylornithine + L-Glutamate <=> L-Ornithine + N-Acetyl-L-glutamate (R02282, EC 2.3.1.35). Catalysed by glutamate N-acetyltransferase / amino-acid N-acetyltransferase: argJ.

Reaction sequence 7:
Step 1: Glycerone phosphate <=> D-Glyceraldehyde 3-phosphate. D-Glyceraldehyde 3-phosphate <=> Glycerone phosphate (R01015, EC 5.3.1.1). Catalysed by triosephosphate isomerase (TIM): tpiA (LW136_04670).
Step 2: D-Glyceraldehyde 3-phosphate <=> 3-Phospho-D-glyceroyl phosphate. D-Glyceraldehyde 3-phosphate + Orthophosphate + NAD+ <=> 3-Phospho-D-glyceroyl phosphate + NADH + H+ (R01061, EC 1.2.1.12). Catalysed by glyceraldehyde 3-phosphate dehydrogenase (phosphorylating): LW136_15035, gap (LW136_19790).
Step 3: 3-Phospho-D-glyceroyl phosphate <=> 3-Phospho-D-glycerate. ATP + 3-Phospho-D-glycerate <=> ADP + 3-Phospho-D-glyceroyl phosphate (R01512, EC 2.7.2.3). Catalysed by phosphoglycerate kinase: LW136_01685.
Step 4: 3-Phospho-D-glycerate <=> 2-Phospho-D-glycerate. 2-Phospho-D-glycerate <=> 3-Phospho-D-glycerate (R01518, EC 5.4.2.12). Catalysed by 2,3-bisphosphoglycerate-independent phosphoglycerate mutase: gpmI (LW136_00875).
Step 5: 2-Phospho-D-glycerate <=> Phosphoenolpyruvate. 2-Phospho-D-glycerate <=> Phosphoenolpyruvate + H2O (R00658, EC 4.2.1.11). Catalysed by enolase 1/2/3: eno (LW136_08700).
Step 6: Phosphoenolpyruvate => Pyruvate. ATP + Pyruvate <=> ADP + Phosphoenolpyruvate (R00200, EC 2.7.1.40). Catalysed by pyruvate kinase: pyk (LW136_16530).

Reaction sequence 8:
Step 1: L-Aspartate => 4-Phospho-L-aspartate. Reaction R00480 (LW136_07790, LW136_21420), as in step 1 of reaction sequence 2.
Step 2: 4-Phospho-L-aspartate => L-Aspartate 4-semialdehyde. Reaction R02291 (asd), as in step 2 of reaction sequence 2.
Step 3: L-Aspartate 4-semialdehyde => L-Homoserine. L-Homoserine + NAD+ <=> L-Aspartate 4-semialdehyde + NADH + H+ (R01773, EC 1.1.1.3). Catalysed by homoserine dehydrogenase: LW136_16290. Alternatively: L-Homoserine + NADP+ <=> L-Aspartate 4-semialdehyde + NADPH + H+ (R01775, EC 1.1.1.3). Catalysed by homoserine dehydrogenase: LW136_16290.
Step 4: L-Homoserine => O-Phospho-L-homoserine. ATP + L-Homoserine <=> ADP + O-Phospho-L-homoserine (R01771, EC 2.7.1.39). Catalysed by phosphoserine / homoserine phosphotransferase: thrH (LW136_11360); homoserine kinase type II: LW136_21780.
Step 5: O-Phospho-L-homoserine => L-Threonine. O-Phospho-L-homoserine + H2O <=> L-Threonine + Orthophosphate (R01466, EC 4.2.3.1). Catalysed by threonine synthase: thrC (LW136_16285).

Reaction sequence 9:
Step 1: D-Fructose 6-phosphate + D-Glyceraldehyde 3-phosphate <=> D-Erythrose 4-phosphate + D-Xylulose 5-phosphate (R01067, EC 2.2.1.1). Catalysed by transketolase: tkt (LW136_01675).
Step 2: D-Erythrose 4-phosphate + D-Fructose 6-phosphate <=> Sedoheptulose 7-phosphate + D-Glyceraldehyde 3-phosphate. Sedoheptulose 7-phosphate + D-Glyceraldehyde 3-phosphate <=> D-Erythrose 4-phosphate + D-Fructose 6-phosphate (R08575, EC 2.2.1.2). Catalysed by transaldolase: tal (LW136_09500).
Step 3: Sedoheptulose 7-phosphate + D-Glyceraldehyde 3-phosphate <=> D-Ribose 5-phosphate + D-Xylulose 5-phosphate (R01641, EC 2.2.1.1). Catalysed by transketolase: tkt.
Step 4: D-Xylulose 5-phosphate <=> D-Ribulose 5-phosphate. D-Ribulose 5-phosphate <=> D-Xylulose 5-phosphate (R01529, EC 5.1.3.1). Catalysed by ribulose-phosphate 3-epimerase: rpe (LW136_19010).
Step 5: D-Ribulose 5-phosphate <=> D-Ribose 5-phosphate. D-Ribose 5-phosphate <=> D-Ribulose 5-phosphate (R01056, EC 5.3.1.6). Catalysed by ribose 5-phosphate isomerase A: rpiA (LW136_20220).

Reaction sequence 10:
Step 1: 3-Phospho-D-glycerate <=> 3-Phosphonooxypyruvate. 3-Phospho-D-glycerate + NAD+ <=> 3-Phosphonooxypyruvate + NADH + H+ (R01513, EC 1.1.1.95). Catalysed by D-3-phosphoglycerate dehydrogenase / 2-oxoglutarate reductase: serA (LW136_20250).
Step 2: 3-Phosphonooxypyruvate <=> O-Phospho-L-serine. O-Phospho-L-serine + 2-Oxoglutarate <=> 3-Phosphonooxypyruvate + L-Glutamate (R04173, EC 2.6.1.52). Catalysed by phosphoserine aminotransferase: serC (LW136_11685), serC (LW136_13065).
Step 3: O-Phospho-L-serine => L-Serine. O-Phospho-L-serine + H2O <=> L-Serine + Orthophosphate (R00582, EC 3.1.3.3). Catalysed by phosphoserine phosphatase: serB (LW136_02360); phosphoserine / homoserine phosphotransferase: thrH.

Reaction sequence 11:
Step 1: Chorismate <=> Prephenate (R01715, EC 5.4.99.5). Catalysed by chorismate mutase / prephenate dehydratase: pheA (LW136_13060).
Step 2: Prephenate => Phenylpyruvate. Prephenate <=> Phenylpyruvate + H2O + CO2 (R01373, EC 4.2.1.51). Catalysed by chorismate mutase / prephenate dehydratase: pheA.
Step 3: Phenylpyruvate => L-Phenylalanine. L-Phenylalanine + 2-Oxoglutarate <=> Phenylpyruvate + L-Glutamate (R00694, EC 2.6.1.1, 2.6.1.57, 2.6.1.9). Catalysed by aspartate aminotransferase: LW136_03495; histidinol-phosphate aminotransferase: hisC; aromatic-amino-acid transaminase: LW136_06195.

Reaction sequence 12:
Step 1: Chorismate => Prephenate. Reaction R01715 (pheA), as in step 1 of reaction sequence 11.
Step 2: Prephenate => L-Arogenate. Oxaloacetate + L-Arogenate <=> L-Aspartate + Prephenate (R01731, EC 2.6.1.57). Catalysed by aromatic-amino-acid transaminase: LW136_06195.
Step 3: L-Arogenate => L-Tyrosine. L-Arogenate + NAD+ <=> L-Tyrosine + CO2 + NADH + H+ (R00732, EC 1.3.1.43). Catalysed by cyclohexadieny/prephenate dehydrogenase / 3-phosphoshikimate 1-carboxyvinyltransferase: LW136_13050.

Reaction sequence 13:
Step 1: Oxaloacetate + Acetyl-CoA => Citrate. Citrate + CoA <=> Acetyl-CoA + H2O + Oxaloacetate (R00351, EC 2.3.3.1, 2.3.3.5). Catalysed by citrate synthase: gltA (LW136_10530); 2-methylcitrate synthase: prpC (LW136_11395).
Step 2: Citrate => Isocitrate. Citrate <=> cis-Aconitate + H2O (R01325, EC 4.2.1.3). Catalysed by aconitate hydratase 2 / 2-methylisocitrate dehydratase: acnB (LW136_11450); aconitate hydratase A / 2-methylisocitrate dehydratase: acnA (LW136_10420). Then: Isocitrate <=> cis-Aconitate + H2O (R01900, EC 4.2.1.3). Catalysed by aconitate hydratase 2 / 2-methylisocitrate dehydratase: acnB; aconitate hydratase A / 2-methylisocitrate dehydratase: acnA. Alternatively: Citrate <=> Isocitrate (R01324, EC 4.2.1.3). Catalysed by aconitate hydratase 2 / 2-methylisocitrate dehydratase: acnB; aconitate hydratase A / 2-methylisocitrate dehydratase: acnA.
Step 3: Isocitrate => 2-Oxoglutarate. Isocitrate + NADP+ <=> Oxalosuccinate + NADPH + H+ (R01899, EC 1.1.1.42). Catalysed by isocitrate dehydrogenase: icd (LW136_12860), LW136_12865. Then: Oxalosuccinate <=> 2-Oxoglutarate + CO2 (R00268, EC 1.1.1.42). Catalysed by isocitrate dehydrogenase: icd, LW136_12865. Alternatively: Isocitrate + NADP+ <=> 2-Oxoglutarate + CO2 + NADPH + H+ (R00267, EC 1.1.1.42). Catalysed by isocitrate dehydrogenase: icd, LW136_12865.

Reaction sequence 14:
Step 1: L-Glutamate => L-Glutamyl 5-phosphate. ATP + L-Glutamate <=> ADP + L-Glutamyl 5-phosphate (R00239, EC 2.7.2.11). Catalysed by glutamate 5-kinase: proB (LW136_17490).
Step 2: L-Glutamyl 5-phosphate => L-Glutamate 5-semialdehyde. L-Glutamate 5-semialdehyde + Orthophosphate + NADP+ <=> L-Glutamyl 5-phosphate + NADPH + H+ (R03313, EC 1.2.1.41). Catalysed by glutamate-5-semialdehyde dehydrogenase: LW136_02460.
Step 3: L-Glutamate 5-semialdehyde => (S)-1-Pyrroline-5-carboxylate. L-Glutamate 5-semialdehyde <=> (S)-1-Pyrroline-5-carboxylate + H2O (R03314). Non-enzymatic.
Step 4: (S)-1-Pyrroline-5-carboxylate => L-Proline. L-Proline + NADP+ <=> (S)-1-Pyrroline-5-carboxylate + NADPH + H+ (R01251, EC 1.5.1.2). Catalysed by pyrroline-5-carboxylate reductase: proC (LW136_01450).

Reaction sequence 15:
Step 1: Carbamoyl phosphate + L-Ornithine => L-Citrulline. Carbamoyl phosphate + L-Ornithine <=> Orthophosphate + L-Citrulline (R01398, EC 2.1.3.3). Catalysed by ornithine carbamoyltransferase: argF (LW136_06175).
Step 2: L-Citrulline + L-Aspartate => N-(L-Arginino)succinate. ATP + L-Citrulline + L-Aspartate <=> AMP + Diphosphate + N-(L-Arginino)succinate (R01954, EC 6.3.4.5). Catalysed by argininosuccinate synthase: LW136_16265.
Step 3: N-(L-Arginino)succinate => L-Arginine + Fumarate. N-(L-Arginino)succinate <=> Fumarate + L-Arginine (R01086, EC 4.3.2.1). Catalysed by argininosuccinate lyase: argH (LW136_19635).

Reaction sequence 16:
Step 1: L-Serine => O-Acetyl-L-serine. L-Serine + Acetyl-CoA <=> O-Acetyl-L-serine + CoA (R00586, EC 2.3.1.30). Catalysed by serine O-acetyltransferase: cysE (LW136_05980), cysE (LW136_06070).
Step 2: O-Acetyl-L-serine + Hydrogen sulfide => L-Cysteine. O-Acetyl-L-serine + Hydrogen sulfide <=> L-Cysteine + Acetate (R00897, EC 2.5.1.47). Catalysed by cysteine synthase: cysK (LW136_13880).

Reaction sequence 17 (genes listed for only part of it):
Step 1: L-Aspartate => 4-Phospho-L-aspartate. Reaction R00480 (LW136_07790, LW136_21420), as in step 1 of reaction sequence 2.
Step 2: 4-Phospho-L-aspartate => L-Aspartate 4-semialdehyde. Reaction R02291 (asd), as in step 2 of reaction sequence 2.
Step 3: L-Aspartate 4-semialdehyde => L-Homoserine. Reaction R01773 (LW136_16290), as in step 3 of reaction sequence 8. Alternatively: Reaction R01775 (LW136_16290), as in step 3 of reaction sequence 8.
Step 4: L-Homoserine => O-Succinyl-L-homoserine. Succinyl-CoA + L-Homoserine <=> CoA + O-Succinyl-L-homoserine (R01777, EC 2.3.1.46). Catalysed by homoserine O-acetyltransferase/O-succinyltransferase: LW136_01435, LW136_11175.
Step 5: O-Succinyl-L-homoserine => L-Cystathionine. Reaction R03260. No gene is listed for this step.
Step 6: From the product of step 3: L-Homoserine => O-Phospho-L-homoserine. Reaction R01771 (thrH, LW136_21780), as in step 4 of reaction sequence 8.
Step 7: O-Phospho-L-homoserine => L-Cystathionine. Reaction R13363. No gene is listed for this step.
Step 8: L-Cystathionine => L-Homocysteine. Reaction R01286. No gene is listed for this step.
Step 9: L-Homocysteine => L-Methionine. 5-Methyltetrahydrofolate + L-Homocysteine <=> Tetrahydrofolate + L-Methionine (R00946, EC 2.1.1.13). Catalysed by 5-methyltetrahydrofolate--homocysteine methyltransferase: metH (LW136_12465). Alternatively: 5-Methyltetrahydropteroyltri-L-glutamate + L-Homocysteine <=> Tetrahydropteroyltri-L-glutamate + L-Methionine (R04405, EC 2.1.1.14). Catalysed by 5-methyltetrahydropteroyltriglutamate--homocysteine methyltransferase: metE (LW136_15915).

Reaction sequence 18:
Step 1: Chorismate => Prephenate. Reaction R01715 (pheA), as in step 1 of reaction sequence 11.
Step 2: Prephenate => 3-(4-Hydroxyphenyl)pyruvate. Prephenate + NAD+ <=> 3-(4-Hydroxyphenyl)pyruvate + CO2 + NADH + H+ (R01728, EC 1.3.1.12). Catalysed by cyclohexadieny/prephenate dehydrogenase / 3-phosphoshikimate 1-carboxyvinyltransferase: LW136_13050.
Step 3: 3-(4-Hydroxyphenyl)pyruvate => L-Tyrosine. L-Tyrosine + 2-Oxoglutarate <=> 3-(4-Hydroxyphenyl)pyruvate + L-Glutamate (R00734, EC 2.6.1.1, 2.6.1.57, 2.6.1.9). Catalysed by aspartate aminotransferase: LW136_03495; histidinol-phosphate aminotransferase: hisC; aromatic-amino-acid transaminase: LW136_06195.

Reaction sequence 19 (genes listed for only part of it):
Step 1: Pyruvate => (R)-2-Methylmalate. Reaction R07399. No gene is listed for this step.
Step 2: (R)-2-Methylmalate => 2-Methylmaleate. (R)-2-Methylmalate <=> 2-Methylmaleate + H2O (R03896, EC 4.2.1.35). Catalysed by 3-isopropylmalate/(R)-2-methylmalate dehydratase large subunit: leuC (LW136_10100); 3-isopropylmalate/(R)-2-methylmalate dehydratase small subunit: leuD (LW136_10105).
Step 3: 2-Methylmaleate => D-erythro-3-Methylmalate. 2-Methylmaleate + H2O <=> D-erythro-3-Methylmalate (R03898, EC 4.2.1.35). Catalysed by 3-isopropylmalate/(R)-2-methylmalate dehydratase large subunit: leuC; 3-isopropylmalate/(R)-2-methylmalate dehydratase small subunit: leuD.
Step 4: D-erythro-3-Methylmalate => 2-Oxobutanoate. 2-Oxobutanoate + CO2 + NADH + H+ <=> D-erythro-3-Methylmalate + NAD+ (R00994, EC 1.1.1.85). Catalysed by 3-isopropylmalate dehydrogenase: leuB (LW136_10110).

Reaction sequence 20 (genes listed for only part of it):
Step 1: D-Ribulose 5-phosphate + Formaldehyde <=> D-arabino-Hex-3-ulose 6-phosphate. Reaction R05338. No gene is listed for this step.
Step 2: D-arabino-Hex-3-ulose 6-phosphate <=> D-Fructose 6-phosphate. Reaction R05339. No gene is listed for this step.
Step 3: D-Fructose 6-phosphate <=> D-Fructose 1,6-bisphosphate. ATP + D-Fructose 6-phosphate <=> ADP + D-Fructose 1,6-bisphosphate (R00756, EC 2.7.1.11). Catalysed by 6-phosphofructokinase 2: LW136_13525.
Step 4: D-Fructose 1,6-bisphosphate <=> D-Glyceraldehyde 3-phosphate. D-Fructose 1,6-bisphosphate <=> Glycerone phosphate + D-Glyceraldehyde 3-phosphate (R01068, EC 4.1.2.13). Catalysed by fructose-bisphosphate aldolase, class II: fba (LW136_01700).

Further reactions:
  N-Acetyl-L-citrulline => L-Citrulline. N-Acetyl-L-citrulline + H2O <=> Acetate + L-Citrulline (R09107, EC 3.5.1.16). Catalysed by acetylornithine deacetylase: argE.
  L-Threonine => 2-Oxobutanoate. L-Threonine <=> 2-Oxobutanoate + Ammonia (R00996, EC 4.3.1.19). Catalysed by threonine dehydratase: ilvA (LW136_20215).
  L-Methionine => S-Adenosyl-L-methionine. Orthophosphate + Diphosphate + S-Adenosyl-L-methionine <=> ATP + L-Methionine + H2O (R00177, EC 2.5.1.6). Catalysed by S-adenosylmethionine synthetase: metK (LW136_01650).
  L-Arogenate => L-Phenylalanine. L-Arogenate <=> L-Phenylalanine + H2O + CO2 (R00691, EC 4.2.1.51). Catalysed by chorismate mutase / prephenate dehydratase: pheA.
  D-Ribose 5-phosphate => 5-Phospho-alpha-D-ribose 1-diphosphate. ATP + D-Ribose 5-phosphate <=> AMP + 5-Phospho-alpha-D-ribose 1-diphosphate (R01049, EC 2.7.6.1). Catalysed by ribose-phosphate pyrophosphokinase: LW136_05280, LW136_18380.
  L-Aspartate 4-semialdehyde => L-2,4-Diaminobutanoate. L-Glutamate + L-Aspartate 4-semialdehyde <=> 2-Oxoglutarate + L-2,4-Diaminobutanoate (R06977, EC 2.6.1.76). Catalysed by diaminobutyrate-2-oxoglutarate transaminase: ectB (LW136_21405).
  Pyruvate => Oxaloacetate. ATP + Pyruvate + HCO3- <=> ADP + Orthophosphate + Oxaloacetate (R00344, EC 6.4.1.1). Catalysed by pyruvate carboxylase subunit A: LW136_21375; pyruvate carboxylase subunit B: oadA (LW136_21370).
  3-Methyl-2-oxobutanoic acid => alpha-Isopropylmalate. alpha-Isopropylmalate + CoA <=> Acetyl-CoA + 3-Methyl-2-oxobutanoic acid + H2O (R01213, EC 2.3.3.13). Catalysed by 2-isopropylmalate synthase: LW136_05055, leuA (LW136_06110).
  alpha-Isopropylmalate => (2R,3S)-3-Isopropylmalate. (2R,3S)-3-Isopropylmalate <=> alpha-Isopropylmalate (R10170, EC 4.2.1.33). Catalysed by 3-isopropylmalate/(R)-2-methylmalate dehydratase large subunit: leuC; 3-isopropylmalate/(R)-2-methylmalate dehydratase small subunit: leuD.
  (2R,3S)-3-Isopropylmalate => 4-Methyl-2-oxopentanoate. (2R,3S)-3-Isopropylmalate + NAD+ <=> 4-Methyl-2-oxopentanoate + CO2 + NADH + H+ (R10052, EC 1.1.1.85). Catalysed by 3-isopropylmalate dehydrogenase: leuB.
  L-Aspartate <=> Oxaloacetate. L-Aspartate + 2-Oxoglutarate <=> Oxaloacetate + L-Glutamate (R00355, EC 2.6.1.1). Catalysed by aspartate aminotransferase: LW136_03495.
  L-Aspartate => L-Asparagine. ATP + L-Aspartate + L-Glutamine + H2O <=> AMP + Diphosphate + L-Asparagine + L-Glutamate (R00578, EC 6.3.5.4). Catalysed by asparagine synthase (glutamine-hydrolysing): LW136_08165.
  L-Glutamate => L-Glutamine. ATP + L-Glutamate + Ammonia <=> ADP + Orthophosphate + L-Glutamine (R00253, EC 6.3.1.2). Catalysed by glutamine synthetase: glnT (LW136_11170), glnT (LW136_17830), glnA (LW136_20490), LW136_22125, LW136_22135.
  L-Glutamine => L-Glutamate. 2 L-Glutamate + NADP+ <=> L-Glutamine + 2-Oxoglutarate + NADPH + H+ (R00114, EC 1.4.1.13). Catalysed by glutamate synthase (NADPH) large chain: gltB (LW136_19430); glutamate synthase (NADPH) small chain: LW136_19425.
  L-Threonine <=> Glycine. L-Threonine <=> Glycine + Acetaldehyde (R00751, EC 4.1.2.48). Catalysed by threonine aldolase: ltaE (LW136_07780), LW136_10195.
  Glycine <=> L-Serine. 5,10-Methylenetetrahydrofolate + Glycine + H2O <=> Tetrahydrofolate + L-Serine (R00945, EC 2.1.2.1). Catalysed by glycine hydroxymethyltransferase: LW136_17590.
  L-Serine => Pyruvate. L-Serine <=> Pyruvate + Ammonia (R00220, EC 4.3.1.17, 4.3.1.19). Catalysed by L-serine dehydratase: LW136_03515; threonine dehydratase: ilvA.
  2-Oxoglutarate <=> L-Glutamate. L-Alanine + 2-Oxoglutarate <=> Pyruvate + L-Glutamate (R00258, EC 2.6.1.2). Catalysed by alanine-synthesizing transaminase: LW136_14315.
  (S)-1-Pyrroline-5-carboxylate => L-Proline. L-Proline + NAD+ <=> (S)-1-Pyrroline-5-carboxylate + NADH + H+ (R01248, EC 1.5.1.2). Catalysed by pyrroline-5-carboxylate reductase: proC.
  O-Phospho-L-serine => L-Cysteine. O-Phospho-L-serine + Hydrogen sulfide <=> L-Cysteine + Orthophosphate (R07274, EC 2.5.1.47). Catalysed by cysteine synthase: cysK.
  L-Phenylalanine => L-Tyrosine. Tetrahydrobiopterin + L-Phenylalanine + Oxygen <=> Dihydrobiopterin + L-Tyrosine + H2O (R01795, EC 1.14.16.1). Catalysed by phenylalanine-4-hydroxylase: phhA (LW136_03505).
  O-Acetyl-L-serine => S-Sulfo-L-cysteine. O-Acetyl-L-serine + Thiosulfate <=> S-Sulfo-L-cysteine + Acetate (R03132, EC 2.5.1.144). Catalysed by S-sulfo-L-cysteine synthase (O-acetyl-L-serine-dependent): cysM (LW136_09350).
  L-Histidinol => L-Histidine. L-Histidinol + 2 NAD+ + H2O <=> L-Histidine + 2 NADH + 2 H+ (R01158, EC 1.1.1.23). Catalysed by histidinol dehydrogenase: hisD.
  L-Leucine <=> 4-Methyl-2-oxopentanoate. L-Leucine + 2-Oxoglutarate <=> 4-Methyl-2-oxopentanoate + L-Glutamate (R01090, EC 2.6.1.42). Catalysed by branched-chain amino acid aminotransferase: ilvE.

The pathway described above: Biosynthesis of amino acids - Stutzerimonas kunmingensis
KEGG pathway pkg01230
Class: Pathway map

This map presents a modular architecture of the biosynthesis pathways of twenty amino acids, which may be viewed as consisting of the core part and its extensions. The core part is the KEGG module for conversion of three-carbon compounds from glyceraldehyde-3P to pyruvate, together with the pathways around serine and glycine. This KEGG module is the most conserved one in the KEGG MODULE database and is found in almost all the completely sequenced genomes. The extensions are the pathways containing the reaction modules RM001, RM033, RM032, and RM002 for biosynthesis of branched-chain amino acids (left) and basic amino acids (bottom), and the pathways for biosynthesis of histidine and aromatic amino acids (top right). It is interesting to note that the so-called essential amino acids that cannot be synthesized in human and other organisms generally appear in these extensions. Furthermore, the bottom extension of basic amino acids appears to be most divergent containing multiple pathways for lysine biosynthesis and multiple gene sets for arginine biosynthesis.

Modules complete in this genome:
  Valine/isoleucine biosynthesis, pyruvate => valine / 2-oxobutanoate => isoleucine (M00019)
  Serine biosynthesis, glycerate-3P => serine (M00020)
  Cysteine biosynthesis, serine => cysteine (M00021)
  Shikimate pathway, phosphoenolpyruvate + erythrose-4P => chorismate (M00022)
  Tryptophan biosynthesis, chorismate => tryptophan (M00023)
  Phenylalanine biosynthesis, chorismate => phenylpyruvate => phenylalanine (M00024)
  Histidine biosynthesis, PRPP => histidine (M00026)
  Ornithine biosynthesis, glutamate => ornithine (M00028)
  Ectoine biosynthesis, aspartate => ectoine (M00033)
  Tyrosine biosynthesis, chorismate => arogenate => tyrosine (M00040)
  Citrate cycle, first carbon oxidation, oxaloacetate => 2-oxoglutarate (M00010)
  Glycolysis, core module involving three-carbon compounds (M00002)
  PRPP biosynthesis, ribose-5P => PRPP (M00005)
  Pentose phosphate pathway, non-oxidative phase, fructose-6P => ribose-5P (M00007)
  Proline biosynthesis, glutamate => proline (M00015)
  Lysine biosynthesis, succinyl-DAP pathway, aspartate => lysine (M00016)
  Threonine biosynthesis, aspartate => homoserine => threonine (M00018)
  Isoleucine biosynthesis, threonine => 2-oxobutanoate => isoleucine (M00570)
  Leucine biosynthesis, 2-oxoisovalerate => 2-oxoisocaproate (M00432)
  Arginine biosynthesis, ornithine => arginine (M00844)
